One subsystem of Alcanivorax-pacificus (paromita98/RECONSTRUCTION-OF-GENOME-SCALE-METABOLIC-MODEL), a genome-scale metabolic model of Isoalcanivorax pacificus: 10 reactions and 8 genes.

reaction | equation | compartment | EC | gene rule | PMID
pyruvate:NAD+ 2-oxidoreductase (CoA-acetylating) | Pyruvate + NAD + CoA -> CO2 + NADH + Acetyl-CoA | cytosol | 1.2.4.1 | NZ_CP004387_1_1059545_1062199 or NZ_CP004387_1_1062589_1063824 or NZ_CP004387_1_1786635_1787879 or NZ_CP004387_1_1787956_1789392 | -
glycine synthase | NAD + Glycine + Tetrahydrofolate -> CO2 + NH3 + NADH + 5-10-Methylenetetrahydrofolate | cytosol | 1.8.1.4, 1.6.4.3 | (NZ_CP004387_1_218609_219913 and NZ_CP004387_1_219988_221430) or NZ_CP004387_1_1787956_1789392 or NZ_CP004387_1_217012_218079 | -
Dihydrolipoamide:NAD+ oxidoreductase | NAD + Dihydrolipoamide <-> H+ + NADH + Lipoamide | cytosol | 1.8.1.4, 1.6.4.3 | NZ_CP004387_1_1787956_1789392 | -
2-oxoadipate dehydrogenase complex | H+ + NAD + CoA + 2-Oxoadipate -> CO2 + NADH + Glutaryl-CoA | cytosol | 1.2.4.2 | NZ_CP004387_1_1783760_1786591 or NZ_CP004387_1_1786635_1787879 or NZ_CP004387_1_1787956_1789392 | -
S-Aminomethyldihydrolipoylprotein:(6S)-tetrahydrofolate aminomethyltransferase (ammonia-forming) | H2O + 5-10-Methenyltetrahydrofolate <-> H+ + 5-Formyltetrahydrofolate | cytosol | 2.1.2.10 | NZ_CP004387_1_217012_218079 | -
2-Oxoglutarate dehydrogenase complex | NAD + 2-Oxoglutarate + CoA -> CO2 + NADH + Succinyl-CoA | cytosol | 1.2.4.2 | NZ_CP004387_1_1783760_1786591 or NZ_CP004387_1_1786635_1787879 or NZ_CP004387_1_1787956_1789392 | -
enzyme N6-(dihydrolipoyl)lysine:NAD+ oxidoreductase | NAD + Dihydrolipoamide-E <-> H+ + NADH + Enzyme N6-(lipoyl)lysine | cytosol | 1.8.1.4, 1.6.4.3 | NZ_CP004387_1_1787956_1789392 | -
glycine:lipoylprotein oxidoreductase (decarboxylating and acceptor-aminomethylating) | H+ + Glycine + Lipoylprotein <-> CO2 + S-Aminomethyldihydrolipoylprotein | cytosol | 1.4.4.2 | NZ_CP004387_1_218609_219913 and NZ_CP004387_1_219988_221430 | -
S-aminomethyldihydrolipoylprotein:(6S)-tetrahydrofolate aminomethyltransferase (ammonia-forming) | Tetrahydrofolate + S-Aminomethyldihydrolipoylprotein -> NH3 + 5-10-Methylenetetrahydrofolate + Dihydrolipolprotein | cytosol | 2.1.2.10 | NZ_CP004387_1_217012_218079 | -
dihydrolipoylprotein:NAD+ oxidoreductase | NAD + Dihydrolipolprotein <-> H+ + NADH + Lipoylprotein | cytosol | 1.8.1.4, 1.6.4.3 | NZ_CP004387_1_1787956_1789392 | -

Subsystem: glycine biosynthesis II